One subsystem of filtered-Reactions.tbl (DriesClose/Validation-PaRMMoSaHN), a genome-scale metabolic model of an organism or community that the file does not name: 25 reactions and 3 genes.

1. 2,5-dioxopentanoate:NADP+ 5-oxidoreductase, EC 1.2.1.3, 1.1.1.70
   H2O + NADP + 2,5-Dioxopentanoate ⇌ 2 H+ + 2-Oxoglutarate + NADPH  (cytosol)
   Genes: BPNJPA_01710 or BPNJPA_01715 or BPNJPA_14555

2. Acetaldehyde:NAD+ oxidoreductase, EC 1.2.1.3, 1.1.1.70
   H2O + NAD + Acetaldehyde → 2 H+ + NADH + Acetate  (cytosol)
   Genes: BPNJPA_01710 or BPNJPA_01715 or BPNJPA_14555

3. 3-aminopropanal:NAD+ oxidoreductase, EC 1.2.1.3, 1.1.1.70
   2 H+ + NADH + beta-Alanine ⇌ H2O + NAD + 3-Aminopropanal  (cytosol)
   Genes: BPNJPA_01710 or BPNJPA_01715 or BPNJPA_14555

4. D-Glyceraldehyde:NAD+ oxidoreductase, EC 1.2.1.3, 1.1.1.70
   H2O + NAD + D-Glyceraldehyde → 2 H+ + NADH + Glycerate  (cytosol)
   Genes: BPNJPA_01710 or BPNJPA_01715 or BPNJPA_14555

5. 4-Aminobutyraldehyde:NAD+ oxidoreductase, EC 1.2.1.3, 1.1.1.70
   H2O + NADP + 4-Aminobutanal → 2 H+ + NADPH + GABA  (cytosol)
   Genes: BPNJPA_01710 or BPNJPA_01715 or BPNJPA_14555

6. 4-aminobutanal:NAD+ 1-oxidoreductase, EC 1.2.1.3, 1.1.1.70
   H2O + NAD + 4-Aminobutanal → 2 H+ + NADH + GABA  (cytosol)
   Genes: BPNJPA_01710 or BPNJPA_01715 or BPNJPA_14555

7. Indole-3-acetaldehyde:NAD+ oxidoreductase, EC 1.2.1.3, 1.1.1.70
   H2O + NAD + Indoleacetaldehyde ⇌ 2 H+ + NADH + Indoleacetate  (cytosol)
   Genes: BPNJPA_01710 or BPNJPA_01715 or BPNJPA_14555

8. 2-Propyn-1-al:NAD+ oxidoreductase, EC 1.2.1.3, 1.1.1.70
   H2O + NAD + 2-Propyn-1-al ⇌ 2 H+ + NADH + Propynoate  (cytosol)
   Genes: BPNJPA_01710 or BPNJPA_01715 or BPNJPA_14555

9. D-Glucuronolactone:NAD+ oxidoreductase, EC 1.2.1.3, 1.1.1.70
   2 H2O + NAD + Glucurone → 3 H+ + NADH + D-Glucarate  (cytosol)
   Genes: BPNJPA_01710 or BPNJPA_01715 or BPNJPA_14555

10. 4-Trimethylammoniobutanal:NAD+ 1-oxidoreductase, EC 1.2.1.3, 1.1.1.70
   H2O + NAD + 4-Trimethylammoniobutanal ⇌ 2 H+ + NADH + gamma-butyrobetaine  (cytosol)
   Genes: BPNJPA_01710 or BPNJPA_01715 or BPNJPA_14555

11. 3,4-Dihydroxyphenylacetaldehyde:NAD+ oxidoreductase, EC 1.2.1.3, 1.1.1.70
   H2O + NAD + Protocatechuatealdehyde ⇌ 2 H+ + NADH + Homoprotocatechuate  (cytosol)
   Genes: BPNJPA_01710 or BPNJPA_01715 or BPNJPA_14555

12. (S)-Methylmalonate semialdehyde:NAD+ oxidoreductase, EC 1.2.1.3, 1.1.1.70
   H2O + NAD + 3-Oxo-2-methylpropanoate ⇌ 2 H+ + NADH + Methylmalonate  (cytosol)
   Genes: BPNJPA_01710 or BPNJPA_01715 or BPNJPA_14555

13. Imidazole acetaldehyde:NAD+ oxidoreductase, EC 1.2.1.3, 1.1.1.70
   H2O + NAD + Imidazole acetaldehyde ⇌ 2 H+ + NADH + 4-Imidazoleacetate  (cytosol)
   Genes: BPNJPA_01710 or BPNJPA_01715 or BPNJPA_14555

14. 3alpha,7alpha-Dihydroxy-5beta-cholestan-26-al:NAD+ oxidoreductase, EC 1.2.1.3, 1.1.1.70
   H2O + NAD + 3alpha,7alpha-Dihydroxy-5beta-cholestan-26-al ⇌ 2 H+ + NADH + 3alpha,7alpha-Dihydroxy-5beta-cholestanate  (cytosol)
   Genes: BPNJPA_01710 or BPNJPA_01715 or BPNJPA_14555

15. 3,4-Dihydroxymandelaldehyde:NAD+ oxidoreductase, EC 1.2.1.3, 1.1.1.70
   H2O + NAD + 3,4-Dihydroxymandelaldehyde ⇌ 2 H+ + NADH + Dihydroxymandelic acid  (cytosol)
   Genes: BPNJPA_01710 or BPNJPA_01715 or BPNJPA_14555

16. 3-Methoxy-4-hydroxyphenylglycolaldehyde:NAD+ oxidoreductase, EC 1.2.1.3, 1.1.1.70
   H2O + NAD + 3-Methoxy-4-hydroxyphenylglycolaldehyde ⇌ 2 H+ + NADH + Vanillylmandelic acid  (cytosol)
   Genes: BPNJPA_01710 or BPNJPA_01715 or BPNJPA_14555

17. 5-Hydroxyindoleacetaldehyde:NAD+ oxidoreductase, EC 1.2.1.3, 1.1.1.70
   H2O + NAD + 5-Hydroxyindoleacetaldehyde ⇌ 2 H+ + NADH + 5-Hydroxyindoleacetate  (cytosol)
   Genes: BPNJPA_01710 or BPNJPA_01715 or BPNJPA_14555

18. N4-Acetylaminobutanal:NAD+ oxidoreductase, EC 1.2.1.3, 1.1.1.70
   H2O + NAD + N4-Acetylaminobutanal ⇌ 2 H+ + NADH + 4-Acetamidobutanoate  (cytosol)
   Genes: BPNJPA_01710 or BPNJPA_01715 or BPNJPA_14555

19. Chloroacetaldehyde:NAD+ oxidoreductase, EC 1.2.1.3, 1.1.1.70
   H2O + NAD + 2-Chloroethanal ⇌ 2 H+ + NADH + Chloroacetic acid  (cytosol)
   Genes: BPNJPA_01710 or BPNJPA_01715 or BPNJPA_14555

20. Aldehyde:NAD+ oxidoreductase, EC 1.2.1.3, 1.1.1.70
   H2O + NAD + Perillaldehyde ⇌ 2 H+ + NADH + Perillic acid  (cytosol)
   Genes: BPNJPA_01710 or BPNJPA_01715 or BPNJPA_14555

21. 1-octanal dehydrogenase (NAD+), EC 1.2.1.3, 1.1.1.70
   H2O + NAD + octanal ⇌ 2 H+ + NADH + octanoate  (cytosol)
   Genes: BPNJPA_01710 or BPNJPA_01715 or BPNJPA_14555

22. fatty aldehyde dehydrogenase, EC 1.2.1.3, 1.1.1.70
   H2O + NAD + 1-Octanal ⇌ 2 H+ + NADH + octanoate  (cytosol)
   Genes: BPNJPA_01710 or BPNJPA_01715 or BPNJPA_14555

23. aldehyde dehydrogenase, putative / antiquitin, putative, EC 1.2.1.3, 1.1.1.70
   H2O + NADP + Acetaldehyde → 2 H+ + NADPH + Acetate  (cytosol)
   Genes: BPNJPA_01710 or BPNJPA_01715 or BPNJPA_14555

24. 3-Butyn-1-al:NAD+ oxidoreductase, EC 1.2.1.3, 1.1.1.70
   H2O + NAD + 3-Butyn-1-al ⇌ 2 H+ + NADH + 3-Butynoate  (cytosol)
   Genes: BPNJPA_01710 or BPNJPA_01715 or BPNJPA_14555

25. ALDEHYDE DEHYDROGENASE, EC 1.2.1.3, 1.1.1.70
   H2O + NAD + 2-Oxopropanal → Pyruvate + 2 H+ + NADH  (cytosol)
   Genes: BPNJPA_01710 or BPNJPA_01715 or BPNJPA_14555

Genes: BPNJPA_01710, BPNJPA_01715, BPNJPA_14555

Subsystem: alkane oxidation